Threonine and Lysine Metabolism in an organism or community that the file does not name
Subsystem of SRR9275404.asm1 (Gibbons-Lab/2021_microbiome_course_data), a genome-scale metabolic model of an organism or community that the file does not name. It holds 16 reactions and 19 genes.
The model file names no subsystems; reactions are grouped by the subsystem or pathway that their identifiers have in BiGG, VMH, KEGG or MetaCyc, so a group may be only a fragment of its pathway.

1. Aminopropanol dehydrogenase reversible (APPLDHr), EC 1.1.1.75, 2.3.1.37
   Aminoacetone + H+ + NADH <=> 1-Aminopropan-2-ol + NAD+  (cytosol)

2. Aspartate kinase (ASPK), EC 2.7.2.4
   L-Aspartate + ATP <=> 4-Phospho-L-aspartate + ADP  (cytosol)
   Genes: k141_0_37 or k141_99_13

3. Aspartate-semialdehyde dehydrogenase (ASAD), EC 1.2.1.11
   L-Aspartate 4-semialdehyde + NADP+ + Phosphate <=> 4-Phospho-L-aspartate + H+ + NADPH  (cytosol)
   Genes: k141_107_34

4. L-allo-threonine dehydrogenase (ATHRDHr), EC 1.1.1.381
   L-Allo-threonine + NADP+ <=> L-2-Amino-3-oxobutanoate + H+ + NADPH  (cytosol)
   Genes: k141_109_18

5. Homoserine dehydrogenase (NADPH) (HSDy), EC 1.1.1.3
   L-Homoserine + NADP+ <=> L-Aspartate 4-semialdehyde + H+ + NADPH  (cytosol)
   Genes: k141_0_37

6. Dihydrodipicolinate synthase (DHDPS)
   L-Aspartate 4-semialdehyde + Pyruvate => 2,3-Dihydrodipicolinate + 2 H2O + H+  (cytosol)
   Genes: k141_15_75

7. Dihydrodipicolinate reductase (NADPH) (DHDPRy), EC 1.3.1.26
   2,3-Dihydrodipicolinate + H+ + NADPH => NADP+ + 2,3,4,5-Tetrahydrodipicolinate  (cytosol)
   Genes: k141_49_46

8. Tetrahydrodipicolinate succinylase (THDPS), EC 2.3.1.117
   H2O + Succinyl-CoA + 2,3,4,5-Tetrahydrodipicolinate => CoA + N-Succinyl-2-L-amino-6-oxoheptanedioate  (cytosol)

9. Succinyldiaminopimelate transaminase (SDPTA), EC 2.6.1.17
   2-Oxoglutarate + N-Succinyl-LL-2,6-diaminoheptanedioate <=> L-Glutamate + N-Succinyl-2-L-amino-6-oxoheptanedioate  (cytosol)
   Genes: k141_0_49 or k141_122_36 or k141_130_56 or k141_15_13 or k141_78_137

10. Succinyl-diaminopimelate desuccinylase (SDPDS), EC 3.5.1.18
   H2O + N-Succinyl-LL-2,6-diaminoheptanedioate => LL-2,6-Diaminoheptanedioate + Succinate  (cytosol)
   Genes: k141_138_74

11. Diaminopimelate epimerase (DAPE), EC 5.1.1.7
   LL-2,6-Diaminoheptanedioate <=> Meso-2,6-Diaminoheptanedioate  (cytosol)
   Genes: k141_99_170

12. Diaminopimelate decarboxylase (DAPDC), EC 4.1.1.20
   Meso-2,6-Diaminoheptanedioate + H+ => CO2 + L-Lysine  (cytosol)
   Genes: k141_10_79 or k141_99_14

13. Lysine decarboxylase (LYSDC), EC 4.1.1.18
   H+ + L-Lysine => 1,5-Diaminopentane + CO2  (cytosol)
   Genes: k141_81_21

14. L-allo-Threonine Aldolase (THRA2)
   L-Allo-threonine => Acetaldehyde + Glycine  (cytosol)
   Genes: k141_15_113 or k141_52_1

15. Threonine synthase (THRS), EC 4.2.3.1
   H2O + O-Phospho-L-homoserine => Phosphate + L-Threonine  (cytosol)
   Genes: k141_0_39

16. Threonine aldolase (THRA), EC 4.1.2.48, 4.1.2.5
   L-Threonine => Acetaldehyde + Glycine  (cytosol)
   Genes: k141_15_113 or k141_52_1

Genes: k141_107_34, k141_0_37, k141_99_13, k141_109_18, k141_10_79, k141_99_14, k141_99_170, k141_49_46, k141_15_75, k141_81_21, k141_138_74, k141_0_49, k141_122_36, k141_130_56, k141_15_13, k141_78_137, k141_15_113, k141_52_1, k141_0_39